Cell Envelope Biosynthesis in an organism or community that the file does not name
Subsystem of 166 (SBRG/bigg_models), a genome-scale metabolic model of an organism or community that the file does not name. It holds 134 reactions and 53 genes.

- H+ + Acetoacetyl-ACP + NADPH <-> (3R)-3-Hydroxyacyl-[acyl-carrier protein] + NADP+ in the cytosol. 3-oxoacyl-[acyl-carrier-protein] reductase (n-C4:0) (EC 1.1.1.100), encoded by UM146_11860.
- (3R)-3-Hydroxyacyl-[acyl-carrier protein] -> But-2-enoyl-[acyl-carrier protein] + H2O in the cytosol. 3-hydroxyacyl-[acyl-carrier-protein] dehydratase (n-C4:0) (EC 4.2.1.58), encoded by UM146_12805 or UM146_23705.
- But-2-enoyl-[acyl-carrier protein] + H+ + NADH -> NAD+ + Butyryl-ACP (n-C4:0ACP) in the cytosol. Enoyl-[acyl-carrier-protein] reductase (NADH) (n-C4:0) (EC 2.3.1.-), encoded by UM146_10320.
- Malonyl-[acyl-carrier protein] + H+ + Butyryl-ACP (n-C4:0ACP) -> acyl carrier protein + 3-Oxohexanoyl-[acyl-carrier protein] + CO2 in the cytosol. 3-oxoacyl-[acyl-carrier-protein] synthase (n-C6:0) (EC 2.3.1.86), encoded by UM146_11850 or UM146_05195.
- H+ + 3-Oxohexanoyl-[acyl-carrier protein] + NADPH <-> NADP+ + (R)-3-Hydroxyhexanoyl-[acyl-carrier protein] in the cytosol. 3-oxoacyl-[acyl-carrier-protein] reductase (n-C6:0) (EC 1.1.1.100, 2.3.1.-, 2.3.1.85), encoded by UM146_11860.
- (R)-3-Hydroxyhexanoyl-[acyl-carrier protein] -> trans-Hex-2-enoyl-[acyl-carrier protein] + H2O in the cytosol. 3-hydroxyacyl-[acyl-carrier-protein] dehydratase (n-C6:0) (EC 2.3.1.-, 2.3.1.85, 2.3.1.86), encoded by UM146_12805 or UM146_23705.
- H+ + NADH + trans-Hex-2-enoyl-[acyl-carrier protein] -> Hexanoyl-ACP (n-C6:0ACP) + NAD+ in the cytosol. Enoyl-[acyl-carrier-protein] reductase (NADH) (n-C6:0) (EC 2.3.1.-), encoded by UM146_10320.
- Hexanoyl-ACP (n-C6:0ACP) + H+ + Malonyl-[acyl-carrier protein] -> 3-Oxooctanoyl-[acyl-carrier protein] + CO2 + acyl carrier protein in the cytosol. 3-oxoacyl-[acyl-carrier-protein] synthase (n-C8:0) (EC 2.3.1.86), encoded by UM146_05195 or UM146_11850.
- H+ + 3-Oxooctanoyl-[acyl-carrier protein] + NADPH <-> (R)-3-Hydroxyoctanoyl-[acyl-carrier protein] + NADP+ in the cytosol. 3-oxoacyl-[acyl-carrier-protein] reductase (n-C8:0) (EC 1.1.1.100, 2.3.1.-, 2.3.1.85), encoded by UM146_11860.
- (R)-3-Hydroxyoctanoyl-[acyl-carrier protein] -> H2O + trans-Oct-2-enoyl-[acyl-carrier protein] in the cytosol. 3-hydroxyacyl-[acyl-carrier-protein] dehydratase (n-C8:0) (EC 2.3.1.-, 2.3.1.85, 2.3.1.86), encoded by UM146_12805 or UM146_23705.
- H+ + NADH + trans-Oct-2-enoyl-[acyl-carrier protein] -> NAD+ + Octanoyl-ACP (n-C8:0ACP) in the cytosol. Enoyl-[acyl-carrier-protein] reductase (NADH) (n-C8:0) (EC 2.3.1.-), encoded by UM146_10320.
- Malonyl-[acyl-carrier protein] + H+ + Octanoyl-ACP (n-C8:0ACP) -> acyl carrier protein + 3-Oxodecanoyl-[acyl-carrier protein] + CO2 in the cytosol. 3-oxoacyl-[acyl-carrier-protein] synthase (n-C10:0) (EC 2.3.1.86), encoded by UM146_05195 or UM146_11850.
- H+ + NADPH + 3-Oxodecanoyl-[acyl-carrier protein] <-> (R)-3-Hydroxydecanoyl-[acyl-carrier protein] + NADP+ in the cytosol. 3-oxoacyl-[acyl-carrier-protein] reductase (n-C10:0) (EC 1.1.1.100, 2.3.1.-, 2.3.1.85), encoded by UM146_11860.
- (R)-3-Hydroxydecanoyl-[acyl-carrier protein] -> H2O + trans-Dec-2-enoyl-[acyl-carrier protein] in the cytosol. 3-hydroxyacyl-[acyl-carrier-protein] dehydratase (n-C10:0) (EC 2.3.1.-, 2.3.1.85, 2.3.1.86), encoded by UM146_12805 or UM146_23705.
- H+ + NADH + trans-Dec-2-enoyl-[acyl-carrier protein] -> NAD+ + Decanoyl-ACP (n-C10:0ACP) in the cytosol. Enoyl-[acyl-carrier-protein] reductase (NADH) (n-C10:0) (EC 2.3.1.-), encoded by UM146_10320.
- H+ + Malonyl-[acyl-carrier protein] + Decanoyl-ACP (n-C10:0ACP) -> CO2 + acyl carrier protein + 3-Oxododecanoyl-[acyl-carrier protein] in the cytosol. 3-oxoacyl-[acyl-carrier-protein] synthase (n-C12:0) (EC 2.3.1.86), encoded by UM146_11850 or UM146_05195.
- H+ + 3-Oxododecanoyl-[acyl-carrier protein] + NADPH <-> (R)-3-Hydroxydodecanoyl-[acyl-carrier protein] + NADP+ in the cytosol. 3-oxoacyl-[acyl-carrier-protein] reductase (n-C12:0) (EC 1.1.1.100, 2.3.1.-, 2.3.1.85), encoded by UM146_11860.
- (R)-3-Hydroxydodecanoyl-[acyl-carrier protein] -> H2O + trans-Dodec-2-enoyl-[acyl-carrier protein] in the cytosol. 3-hydroxyacyl-[acyl-carrier-protein] dehydratase (n-C12:0) (EC 2.3.1.-, 2.3.1.85, 2.3.1.86), encoded by UM146_23705 or UM146_12805.
- H+ + NADH + trans-Dodec-2-enoyl-[acyl-carrier protein] -> Dodecanoyl-ACP (n-C12:0ACP) + NAD+ in the cytosol. Enoyl-[acyl-carrier-protein] reductase (NADH) (n-C12:0) (EC 2.3.1.-), encoded by UM146_10320.
- Malonyl-[acyl-carrier protein] + Dodecanoyl-ACP (n-C12:0ACP) + H+ -> acyl carrier protein + 3-Oxotetradecanoyl-[acyl-carrier protein] + CO2 in the cytosol. 3-oxoacyl-[acyl-carrier-protein] synthase (n-C14:0) (EC 2.3.1.86), encoded by UM146_05195 or UM146_11850.
- H+ + 3-Oxotetradecanoyl-[acyl-carrier protein] + NADPH <-> (R)-3-Hydroxytetradecanoyl-[acyl-carrier protein] + NADP+ in the cytosol. 3-oxoacyl-[acyl-carrier-protein] reductase (n-C14:0) (EC 1.1.1.100, 2.3.1.-, 2.3.1.85), encoded by UM146_11860.
- (R)-3-Hydroxytetradecanoyl-[acyl-carrier protein] -> H2O + trans-Tetradec-2-enoyl-[acyl-carrier protein] in the cytosol. 3-hydroxyacyl-[acyl-carrier-protein] dehydratase (n-C14:0) (EC 2.3.1.-, 2.3.1.85, 2.3.1.86), encoded by UM146_12805 or UM146_23705.
- H+ + trans-Tetradec-2-enoyl-[acyl-carrier protein] + NADH -> NAD+ + Myristoyl-ACP (n-C14:0ACP) in the cytosol. Enoyl-[acyl-carrier-protein] reductase (NADH) (n-C14:0) (EC 2.3.1.-), encoded by UM146_10320.
- Malonyl-[acyl-carrier protein] + H+ + Myristoyl-ACP (n-C14:0ACP) -> 3-Oxohexadecanoyl-[acyl-carrier protein] + acyl carrier protein + CO2 in the cytosol. 3-oxoacyl-[acyl-carrier-protein] synthase (n-C16:0) (EC 2.3.1.86), encoded by UM146_05195 or UM146_11850.
- 3-Oxohexadecanoyl-[acyl-carrier protein] + H+ + NADPH <-> NADP+ + R-3-hydroxypalmitoyl-[acyl-carrier protein] in the cytosol. 3-oxoacyl-[acyl-carrier-protein] reductase (n-C16:0) (EC 1.1.1.100, 2.3.1.-, 2.3.1.85), encoded by UM146_11860.
- R-3-hydroxypalmitoyl-[acyl-carrier protein] -> H2O + trans-Hexadec-2-enoyl-[acyl-carrier protein] in the cytosol. 3-hydroxyacyl-[acyl-carrier-protein] dehydratase (n-C16:0) (EC 2.3.1.-, 2.3.1.85, 2.3.1.86), encoded by UM146_12805 or UM146_23705.
- H+ + trans-Hexadec-2-enoyl-[acyl-carrier protein] + NADH -> NAD+ + Palmitoyl-ACP (n-C16:0ACP) in the cytosol. Enoyl-[acyl-carrier-protein] reductase (NADH) (n-C16:0) (EC 1.3.1.9), encoded by UM146_10320.
- Malonyl-[acyl-carrier protein] + H+ + Palmitoyl-ACP (n-C16:0ACP) -> 3-Oxooctadecanoyl-[acyl-carrier protein] + acyl carrier protein + CO2 in the cytosol. 3-oxoacyl-[acyl-carrier-protein] synthase (n-C18:0) (EC 2.3.1.41), encoded by UM146_11850 or UM146_05195.
- H+ + 3-Oxooctadecanoyl-[acyl-carrier protein] + NADPH <-> NADP+ + (R)-3-Hydroxyoctadecanoyl-[acyl-carrier protein] in the cytosol. 3-oxoacyl-[acyl-carrier-protein] reductase (n-C18:0) (EC 1.1.1.100), encoded by UM146_11860.
- (R)-3-Hydroxyoctadecanoyl-[acyl-carrier protein] -> H2O + trans-octadec-2-enoyl-[acyl-carrier protein] in the cytosol. 3-hydroxyacyl-[acyl-carrier-protein] dehydratase (n-C18:0) (EC 2.3.1.-, 4.2.1.-, 4.2.1.61), encoded by UM146_12805 or UM146_23705.
- H+ + NADH + trans-octadec-2-enoyl-[acyl-carrier protein] -> NAD+ + Octadecanoyl-ACP (n-C18:0ACP) in the cytosol. Enoyl-[acyl-carrier-protein] reductase (NADH) (n-C18:0) (EC 1.3.1.9), encoded by UM146_10320.
- H+ + trans-octadec-2-enoyl-[acyl-carrier protein] + NADPH -> Octadecanoyl-ACP (n-C18:0ACP) + NADP+ in the cytosol. Enoyl-[acyl-carrier-protein] reductase (NADPH) (n-C18:0) (EC 1.3.1.10), encoded by UM146_10320.
- acyl carrier protein + ATP + tetradecanoate (n-C14:0) -> Diphosphate + AMP + Myristoyl-ACP (n-C14:0ACP) in the cytosol. Acyl-[acyl-carrier-protein] synthetase (n-C14:0) (EC 6.2.1.20), encoded by UM146_02245 and UM146_11855.
- H2O + Myristoyl-ACP (n-C14:0ACP) -> H+ + acyl carrier protein + tetradecanoate (n-C14:0) in the cytosol. Fatty-acyl-ACP hydrolase (EC 3.1.2.14), encoded by UM146_15340.
- acyl carrier protein + tetradecenoate (n-C14:1) + ATP -> Diphosphate + AMP + cis-tetradec-7-enoyl-[acyl-carrier protein] (n-C14:1) in the cytosol. Acyl-[acyl-carrier-protein] synthetase  (n-C14:1) (EC 6.2.1.20), encoded by UM146_02245 and UM146_11855.
- Malonyl-[acyl-carrier protein] + H+ + cis-tetradec-7-enoyl-[acyl-carrier protein] (n-C14:1) -> 3-oxo-cis-palm-9-eoyl-[acyl-carrier protein] + CO2 + acyl carrier protein in the cytosol. 3-oxoacyl-[acyl-carrier-protein] synthase (n-C16:1) (EC 2.3.1.41), encoded by UM146_05195.
- 3-oxo-cis-palm-9-eoyl-[acyl-carrier protein] + H+ + NADPH -> (R)-3-hydroxy-cis-palm-9-eoyl-[acyl-carrier protein] + NADP+ in the cytosol. 3-oxoacyl-[acyl-carrier-protein] reductase (n-C16:1) (EC 1.1.1.100), encoded by UM146_11860.
- (R)-3-hydroxy-cis-palm-9-eoyl-[acyl-carrier protein] -> H2O + trans-3-cis-9-palmitoleoyl-[acyl-carrier protein] in the cytosol. 3-hydroxyacyl-[acyl-carrier-protein] dehydratase (n-C16:1) (EC 4.2.1.61), encoded by UM146_23705 or UM146_12805.
- H+ + trans-3-cis-9-palmitoleoyl-[acyl-carrier protein] + NADH -> cis-hexadec-9-enoyl-[acyl-carrier protein] (n-C16:1) + NAD+ in the cytosol. Enoyl-[acyl-carrier-protein] reductase (NADH) (n-C16:1) (EC 1.3.1.9), encoded by UM146_10320.
- cis-hexadec-9-enoyl-[acyl-carrier protein] (n-C16:1) + H+ + Malonyl-[acyl-carrier protein] -> 3-oxo-cis-vacc-11-enoyl-[acyl-carrier protein] + CO2 + acyl carrier protein in the cytosol. 3-oxoacyl-[acyl-carrier-protein] synthase (n-C18:1) (EC 2.3.1.179), encoded by UM146_11850.
- H+ + 3-oxo-cis-vacc-11-enoyl-[acyl-carrier protein] + NADPH -> (R)-3-hydroxy-cis-vacc-11-enoyl-[acyl-carrier protein] + NADP+ in the cytosol. 3-oxoacyl-[acyl-carrier-protein] reductase (n-C18:1) (EC 1.1.1.100), encoded by UM146_11860.
- (R)-3-hydroxy-cis-vacc-11-enoyl-[acyl-carrier protein] -> H2O + trans-3-cis-11-vacceoyl-[acyl-carrier protein] in the cytosol. 3-hydroxyacyl-[acyl-carrier-protein] dehydratase (n-C18:1) (EC 4.2.1.61), encoded by UM146_12805 or UM146_23705.
- H+ + trans-3-cis-11-vacceoyl-[acyl-carrier protein] + NADH -> NAD+ + cis-octadec-11-enoyl-[acyl-carrier protein] (n-C18:1) in the cytosol. Enoyl-[acyl-carrier-protein] reductase (NADH) (n-C18:1) (EC 1.3.1.9), encoded by UM146_10320.
- H+ + trans-3-cis-11-vacceoyl-[acyl-carrier protein] + NADPH -> NADP+ + cis-octadec-11-enoyl-[acyl-carrier protein] (n-C18:1) in the cytosol. Enoyl-[acyl-carrier-protein] reductase (NADPH) (n-C18:1) (EC 1.3.1.10), encoded by UM146_10320.
- Hexadecanoate (n-C16:0) + acyl carrier protein + ATP -> Diphosphate + Palmitoyl-ACP (n-C16:0ACP) + AMP in the cytosol. Acyl-[acyl-carrier-protein] synthetase  (n-C16:0) (EC 6.2.1.20), encoded by UM146_02245 and UM146_11855.
- H2O + Palmitoyl-ACP (n-C16:0ACP) -> H+ + Hexadecanoate (n-C16:0) + acyl carrier protein in the cytosol. Fatty-acyl-ACP hydrolase (EC 3.1.2.14), encoded by UM146_15340.
- Hexadecenoate (n-C16:1) + acyl carrier protein + ATP -> Diphosphate + cis-hexadec-9-enoyl-[acyl-carrier protein] (n-C16:1) + AMP in the cytosol. Acyl-[acyl-carrier-protein] synthetase  (n-C16:1), encoded by UM146_02245 and UM146_11855.
- cis-hexadec-9-enoyl-[acyl-carrier protein] (n-C16:1) + H2O -> Hexadecenoate (n-C16:1) + H+ + acyl carrier protein in the cytosol. Fatty-acyl-ACP hydrolase (EC 3.1.2.14), encoded by UM146_15340.
- acyl carrier protein + octadecenoate (n-C18:1) + ATP -> Diphosphate + AMP + cis-octadec-11-enoyl-[acyl-carrier protein] (n-C18:1) in the cytosol. Acyl-[acyl-carrier-protein] synthetase  (n-C18:1), encoded by UM146_02245 and UM146_11855.
- acyl carrier protein + octadecanoate (n-C18:0) + ATP -> Diphosphate + Octadecanoyl-ACP (n-C18:0ACP) + AMP in the cytosol. Acyl-[acyl-carrier-protein] synthetase  (n-C18:0) (EC 6.2.1.20), encoded by UM146_02245 and UM146_11855.
- acyl carrier protein + Dodecanoate (n-C12:0) + ATP -> Diphosphate + Dodecanoyl-ACP (n-C12:0ACP) + AMP in the cytosol. Acyl-[acyl-carrier-protein] synthetase  (n-C12:0) (EC 6.2.1.), encoded by UM146_02245 and UM146_11855.
- Dodecanoyl-ACP (n-C12:0ACP) + H2O -> H+ + acyl carrier protein + Dodecanoate (n-C12:0) in the cytosol. Fatty-acyl-ACP hydrolase (EC 3.1.2.21), encoded by UM146_15340.
- Decanoate (n-C10:0) + ATP + acyl carrier protein -> Diphosphate + AMP + Decanoyl-ACP (n-C10:0ACP) in the cytosol. Acyl-[acyl-carrier-protein] synthetase  (n-C10:0) (EC 6.2.1.20), encoded by UM146_02245 and UM146_11855.
- H2O + Decanoyl-ACP (n-C10:0ACP) -> H+ + Decanoate (n-C10:0) + acyl carrier protein in the cytosol. Fatty-acyl-ACP hydrolase (EC 3.1.2.21), encoded by UM146_15340.
- octanoate (n-C8:0) + acyl carrier protein + ATP -> Diphosphate + Octanoyl-ACP (n-C8:0ACP) + AMP in the cytosol. Acyl-[acyl-carrier-protein] synthetase  (n-C8:0) (EC 6.2.1.), encoded by UM146_02245 and UM146_11855.
- H2O + Octanoyl-ACP (n-C8:0ACP) -> octanoate (n-C8:0) + H+ + acyl carrier protein in the cytosol. Fatty-acyl-ACP hydrolase (EC 3.1.2.21), encoded by UM146_15340.
- trans-3-cis-9-palmitoleoyl-[acyl-carrier protein] + H+ + NADPH -> cis-hexadec-9-enoyl-[acyl-carrier protein] (n-C16:1) + NADP+ in the cytosol. Enoyl-[acyl-carrier-protein] reductase (NADPH) (n-C16:1) (EC 1.3.1.10), encoded by UM146_10320.
- H2O + cis-tetradec-7-enoyl-[acyl-carrier protein] (n-C14:1) -> H+ + acyl carrier protein + tetradecenoate (n-C14:1) in the cytosol. Fatty-acyl-ACP hydrolase (EC 3.1.2.14), encoded by UM146_15340.
- H+ + trans-Hexadec-2-enoyl-[acyl-carrier protein] + NADPH -> Palmitoyl-ACP (n-C16:0ACP) + NADP+ in the cytosol. Enoyl-[acyl-carrier-protein] reductase (NADPH) (n-C16:0) (EC 1.3.1.10), encoded by UM146_10320.
- H+ + trans-Tetradec-2-enoyl-[acyl-carrier protein] + NADPH -> NADP+ + Myristoyl-ACP (n-C14:0ACP) in the cytosol. Enoyl-[acyl-carrier-protein] reductase (NADPH) (n-C14:0) (EC 2.3.1.86), encoded by UM146_10320.
- H+ + NADPH + trans-Dodec-2-enoyl-[acyl-carrier protein] -> Dodecanoyl-ACP (n-C12:0ACP) + NADP+ in the cytosol. Enoyl-[acyl-carrier-protein] reductase (NADPH) (n-C12:0) (EC 2.3.1.86), encoded by UM146_10320.
- H+ + trans-Dec-2-enoyl-[acyl-carrier protein] + NADPH -> NADP+ + Decanoyl-ACP (n-C10:0ACP) in the cytosol. Enoyl-[acyl-carrier-protein] reductase (NADPH) (n-C10:0) (EC 2.3.1.86), encoded by UM146_10320.
- trans-Dec-2-enoyl-[acyl-carrier protein] <-> cis-dec-3-enoyl-[acyl-carrier protein] (n-C10:1) in the cytosol. Trans-2-decenoyl-ACP isomerase, encoded by UM146_12805.
- Malonyl-[acyl-carrier protein] + H+ + cis-dec-3-enoyl-[acyl-carrier protein] (n-C10:1) -> CO2 + acyl carrier protein + 3-oxo-cis-dodec-5-enoyl-[acyl-carrier protein] in the cytosol. 3-oxoacyl-[acyl-carrier-protein] synthase (n-C12:1) (EC 2.3.1.41), encoded by UM146_05195.
- NADPH + 3-oxo-cis-dodec-5-enoyl-[acyl-carrier protein] + H+ -> NADP+ + (R)-3-hydroxy-cis-dodec-5-enoyl-[acyl-carrier protein] in the cytosol. 3-oxoacyl-[acyl-carrier-protein] reductase (n-C12:1) (EC 1.1.1.100), encoded by UM146_11860.
- (R)-3-hydroxy-cis-dodec-5-enoyl-[acyl-carrier protein] -> H2O + trans-3-cis-5-dodecenoyl-[acyl-carrier protein] in the cytosol. 3-hydroxyacyl-[acyl-carrier-protein] dehydratase (n-C12:1) (EC 4.2.1.61), encoded by UM146_23705 or UM146_12805.
- H+ + trans-3-cis-5-dodecenoyl-[acyl-carrier protein] + NADH -> cis-dodec-5-enoyl-[acyl-carrier protein] (n-C12:1) + NAD+ in the cytosol. Enoyl-[acyl-carrier-protein] reductase (NADH) (n-C12:1) (EC 1.3.1.9), encoded by UM146_10320.
- H+ + cis-dodec-5-enoyl-[acyl-carrier protein] (n-C12:1) + Malonyl-[acyl-carrier protein] -> 3-oxo-cis-myristol-7-eoyl-[acyl-carrier protein] + CO2 + acyl carrier protein in the cytosol. 3-oxoacyl-[acyl-carrier-protein] synthase (n-C14:1) (EC 2.3.1.41), encoded by UM146_05195.
- H+ + 3-oxo-cis-myristol-7-eoyl-[acyl-carrier protein] + NADPH -> NADP+ + (R)-3-hydroxy-cis-myristol-7-eoyl-[acyl-carrier protein] in the cytosol. 3-oxoacyl-[acyl-carrier-protein] reductase (n-C14:1) (EC 1.1.1.100), encoded by UM146_11860.
- (R)-3-hydroxy-cis-myristol-7-eoyl-[acyl-carrier protein] -> H2O + trans-3-cis-7-myristoleoyl-[acyl-carrier protein] in the cytosol. 3-hydroxyacyl-[acyl-carrier-protein] dehydratase (n-C14:1) (EC 4.2.1.61), encoded by UM146_12805 or UM146_23705.
- H+ + NADH + trans-3-cis-7-myristoleoyl-[acyl-carrier protein] -> NAD+ + cis-tetradec-7-enoyl-[acyl-carrier protein] (n-C14:1) in the cytosol. Enoyl-[acyl-carrier-protein] reductase (NADH) (n-C14:1) (EC 1.3.1.9), encoded by UM146_10320.
- H+ + trans-3-cis-7-myristoleoyl-[acyl-carrier protein] + NADPH -> NADP+ + cis-tetradec-7-enoyl-[acyl-carrier protein] (n-C14:1) in the cytosol. Enoyl-[acyl-carrier-protein] reductase (NADPH) (n-C14:1) (EC 1.3.1.10), encoded by UM146_10320.
- H+ + trans-3-cis-5-dodecenoyl-[acyl-carrier protein] + NADPH -> NADP+ + cis-dodec-5-enoyl-[acyl-carrier protein] (n-C12:1) in the cytosol. Enoyl-[acyl-carrier-protein] reductase (NADPH) (n-C12:1) (EC 1.3.1.10), encoded by UM146_10320.
- H+ + trans-Oct-2-enoyl-[acyl-carrier protein] + NADPH -> NADP+ + Octanoyl-ACP (n-C8:0ACP) in the cytosol. Enoyl-[acyl-carrier-protein] reductase (NADPH) (n-C8:0) (EC 2.3.1.86), encoded by UM146_10320.
- H+ + trans-Hex-2-enoyl-[acyl-carrier protein] + NADPH -> Hexanoyl-ACP (n-C6:0ACP) + NADP+ in the cytosol. Enoyl-[acyl-carrier-protein] reductase (NADPH) (n-C6:0) (EC 2.3.1.86), encoded by UM146_10320.
- H+ + But-2-enoyl-[acyl-carrier protein] + NADPH -> NADP+ + Butyryl-ACP (n-C4:0ACP) in the cytosol. Enoyl-[acyl-carrier-protein] reductase (NADPH) (n-C4:0) (EC 2.3.1.86), encoded by UM146_10320.
- 2 D-Alanine + ATP <-> H+ + ADP + Phosphate + D-Alanyl-D-alanine in the cytosol. D-alanine-D-alanine ligase (reversible) (EC 6.3.2.4), encoded by UM146_15470 or UM146_23245.
- UDP-N-acetylmuramoyl-L-alanyl-D-gamma-glutamyl-meso-2,6-diaminopimelate + D-Alanyl-D-alanine + ATP -> H+ + ADP + Phosphate + UDP-N-acetylmuramoyl-L-alanyl-D-glutamyl-meso-2,6-diaminopimeloyl-D-alanyl-D-alanine in the cytosol. UDP-N-acetylmuramoyl-L-alanyl-D-glutamyl-meso-2,6-diaminopimeloyl-D-alanyl-D-alanine synthetase (EC 6.3.2.10), encoded by UM146_23215.
- Undecaprenyl phosphate + UDP-N-acetylmuramoyl-L-alanyl-D-glutamyl-meso-2,6-diaminopimeloyl-D-alanyl-D-alanine -> UMP + Undecaprenyl-diphospho-N-acetylmuramoyl-L-alanyl-D-glutamyl-meso-2,6-diaminopimeloyl-D-alanyl-D-alanine in the cytosol. Phospho-N-acetylmuramoyl-pentapeptide-transferase (meso-2,6-diaminopimelate) (EC 2.7.8.13), encoded by UM146_23220.
- UDP-N-acetyl-D-glucosamine + Undecaprenyl-diphospho-N-acetylmuramoyl-L-alanyl-D-glutamyl-meso-2,6-diaminopimeloyl-D-alanyl-D-alanine -> H+ + Undecaprenyl-diphospho-N-acetylmuramoyl-(N-acetylglucosamine)-L-ala-D-glu-meso-2,6-diaminopimeloyl-D-ala-D-ala + UDP in the cytosol. UDP-N-acetylglucosamine-N-acetylmuramyl-(pentapeptide)pyrophosphoryl-undecaprenol N-acetylglucosamine transferase (EC 2.4.1.227), encoded by UM146_23235.
- Ethanolamine -> Acetaldehyde + Ammonium in the cytosol. Ethanolamine ammonia-lyase (EC 4.3.1.7), encoded by UM146_04430 and UM146_04425.
- Decanoate (n-C10:0) [periplasm] + H+ [periplasm] + ATP [cytosol] + CoA [cytosol] -> Decanoyl-CoA (n-C10:0CoA) [cytosol] + H+ [cytosol] + Diphosphate [cytosol] + AMP [cytosol]. Fatty-acid-CoA ligase (decanoate transport via vectoral Co-A coupling), encoded by UM146_08145 or UM146_08645.
- Decanoyl-CoA (n-C10:0CoA) + H2O -> H+ + Decanoate (n-C10:0) + CoA in the cytosol. Fatty-acid-CoA thioesterase (decanoate) (EC 3.1.2.2), encoded by UM146_15095.
- Dodecanoate (n-C12:0) [periplasm] + H+ [periplasm] + ATP [cytosol] + CoA [cytosol] -> Dodecanoyl-CoA (n-C12:0CoA) [cytosol] + H+ [cytosol] + Diphosphate [cytosol] + AMP [cytosol]. Fatty-acid-CoA ligase (dodecanoate transport via vectoral Co-A coupling), encoded by UM146_08645 or UM146_08145.
- H2O + Dodecanoyl-CoA (n-C12:0CoA) -> H+ + Dodecanoate (n-C12:0) + CoA in the cytosol. Fatty-acid-CoA thioesterase (dodecanoate) (EC 3.1.2.2), encoded by UM146_15095.
- tetradecanoate (n-C14:0) [periplasm] + ATP [cytosol] + H+ [periplasm] + CoA [cytosol] -> H+ [cytosol] + Diphosphate [cytosol] + AMP [cytosol] + Tetradecanoyl-CoA (n-C14:0CoA) [cytosol]. Fatty-acid-CoA ligase (tetradecanoate transport via vectoral Co-A coupling), encoded by UM146_08645 or UM146_08145.
- Tetradecanoyl-CoA (n-C14:0CoA) + H2O -> H+ + tetradecanoate (n-C14:0) + CoA in the cytosol. Fatty-acid-CoA thioesterase (tetradecanoate) (EC 3.1.2.2), encoded by UM146_15095.
- tetradecenoate (n-C14:1) [periplasm] + ATP [cytosol] + H+ [periplasm] + CoA [cytosol] -> Diphosphate [cytosol] + H+ [cytosol] + AMP [cytosol] + Tetradecenoyl-CoA (n-C14:1CoA) [cytosol]. Fatty-acid-CoA ligase (tetradecenoate transport via vectoral Co-A coupling), encoded by UM146_08645 or UM146_08145.
- H2O + Tetradecenoyl-CoA (n-C14:1CoA) -> H+ + tetradecenoate (n-C14:1) + CoA in the cytosol. Fatty-acid-CoA thioesterase (tetradecenoate), encoded by UM146_15095.
- CoA [cytosol] + ATP [cytosol] + Hexadecanoate (n-C16:0) [periplasm] + H+ [periplasm] -> H+ [cytosol] + Diphosphate [cytosol] + AMP [cytosol] + Palmitoyl-CoA (n-C16:0CoA) [cytosol]. Fatty-acid-CoA ligase (hexadecanoate transport via vectoral Co-A coupling), encoded by UM146_08645 or UM146_08145.
- H2O + Palmitoyl-CoA (n-C16:0CoA) -> H+ + Hexadecanoate (n-C16:0) + CoA in the cytosol. Fatty-acid-CoA thioesterase (hexadecanoate) (EC 3.1.2.2, 3.1.2.22), encoded by UM146_15095.
- Hexadecenoate (n-C16:1) [periplasm] + ATP [cytosol] + H+ [periplasm] + CoA [cytosol] -> Diphosphate [cytosol] + H+ [cytosol] + AMP [cytosol] + Hexadecenoyl-CoA (n-C16:1CoA) [cytosol]. Fatty-acid-CoA ligase (hexadecenoate transport via vectoral Co-A coupling), encoded by UM146_08145 or UM146_08645.
- H2O + Hexadecenoyl-CoA (n-C16:1CoA) -> H+ + Hexadecenoate (n-C16:1) + CoA in the cytosol. Fatty-acid-CoA thioesterase (hexadecenoate), encoded by UM146_15095.
- ATP [cytosol] + CoA [cytosol] + H+ [periplasm] + octadecanoate (n-C18:0) [periplasm] -> H+ [cytosol] + Diphosphate [cytosol] + Stearoyl-CoA (n-C18:0CoA) [cytosol] + AMP [cytosol]. Fatty-acid-CoA ligase (octadecanoate transport via vectoral Co-A coupling), encoded by UM146_08645 or UM146_08145.
- Stearoyl-CoA (n-C18:0CoA) + H2O -> H+ + octadecanoate (n-C18:0) + CoA in the cytosol. Fatty-acid-CoA thioesterase (octadecanoate) (EC 3.1.2.2), encoded by UM146_15095.
- H+ [periplasm] + octadecenoate (n-C18:1) [periplasm] + ATP [cytosol] + CoA [cytosol] -> Diphosphate [cytosol] + H+ [cytosol] + AMP [cytosol] + Octadecenoyl-CoA (n-C18:1CoA) [cytosol]. Fatty-acid-CoA ligase (octadecenoate transport via vectoral Co-A coupling), encoded by UM146_08145 or UM146_08645.
- H2O + Octadecenoyl-CoA (n-C18:1CoA) -> H+ + octadecenoate (n-C18:1) + CoA in the cytosol. Fatty-acid-CoA thioesterase (octadecenoate), encoded by UM146_15095.
- H+ [periplasm] + CoA [cytosol] + Hexanoate (n-C6:0) [periplasm] + ATP [cytosol] -> Diphosphate [cytosol] + H+ [cytosol] + AMP [cytosol] + Hexanoyl-CoA (n-C6:0CoA) [cytosol]. Fatty-acid-CoA ligase (hexanoate transport via vectoral Co-A coupling), encoded by UM146_08145 or UM146_08645.
- H2O + Hexanoyl-CoA (n-C6:0CoA) -> H+ + Hexanoate (n-C6:0) + CoA in the cytosol. Fatty-acid-CoA thioesterase (hexanoate), encoded by UM146_15095.
- H+ [periplasm] + ATP [cytosol] + CoA [cytosol] + octanoate (n-C8:0) [periplasm] -> Diphosphate [cytosol] + H+ [cytosol] + AMP [cytosol] + Octanoyl-CoA (n-C8:0CoA) [cytosol]. Fatty-acid-CoA ligase (octanoate transport via vectoral Co-A coupling), encoded by UM146_08145 or UM146_08645.
- H2O + Octanoyl-CoA (n-C8:0CoA) -> octanoate (n-C8:0) + H+ + CoA in the cytosol. Fatty-acid-CoA thioesterase (octanoate), encoded by UM146_15095.
- D-Glucosamine 1-phosphate + Acetyl-CoA -> H+ + N-Acetyl-D-glucosamine 1-phosphate + CoA in the cytosol. Glucosamine-1-phosphate N-acetyltransferase (EC 2.3.1.157, 2.3.1.4), encoded by UM146_18840.
- H+ + N-Acetyl-D-glucosamine 1-phosphate + UTP -> Diphosphate + UDP-N-acetyl-D-glucosamine in the cytosol. UDP-N-acetylglucosamine diphosphorylase (EC 2.7.7.23), encoded by UM146_18840.
- Undecaprenyl phosphate + UDP-N-acetyl-D-glucosamine -> Undecaprenyl diphospho N-acetyl-glucosamine + UMP in the cytosol. UDP-N-acetylglucosamine:undecaprenylphosphate N-acetylglucosamine -1-phosphate transferase, encoded by UM146_19060.
- Undecaprenyl diphospho N-acetyl-glucosamine + UDP-N-acetyl-D-mannosaminouronate -> H+ + UDP + Undecaprenyl-diphospho-N-acetylglucosamine-N-acetylmannosaminuronate in the cytosol. UDP-N-acetyl-D-mannosaminuronic acid transferase (EC 2.4.1.180), encoded by UM146_19115.
- Undecaprenyl-diphospho-N-acetylglucosamine-N-acetylmannosaminuronate + dTDP-4-acetamido-4,6-dideoxy-D-galactose -> Undecaprenyl-diphospho N-acetylglucosamine-N-acetylmannosaminuronate-N-acetamido-4,6-dideoxy-D-galactose + dTDP + H+ in the cytosol. DTDP-N-4-acetamido-4,6-dideoxy-D-galactose transferase (EC 2.4.1.325), encoded by UM146_19105.
- UDP-N-acetyl-D-glucosamine <-> UDP-N-acetyl-D-mannosamine in the cytosol. UDP-N-acetylglucosamine 2-epimerase (EC 5.1.3.14), encoded by UM146_19070.
- UDP-N-acetyl-D-mannosamine + H2O + 2 NAD+ -> 3 H+ + 2 NADH + UDP-N-acetyl-D-mannosaminouronate in the cytosol. UDP-N-acetyl-D-mannosamine oxidoreductase (EC 1.1.1.336), encoded by UM146_19075.
- Phosphoenolpyruvate + UDP-N-acetyl-D-glucosamine -> Phosphate + UDP-N-acetyl-3-O-(1-carboxyvinyl)-D-glucosamine in the cytosol. UDP-N-acetylglucosamine 1-carboxyvinyltransferase (EC 2.5.1.7), encoded by UM146_00435.
- H+ + UDP-N-acetyl-3-O-(1-carboxyvinyl)-D-glucosamine + NADPH -> UDP-N-acetylmuramate + NADP+ in the cytosol. UDP-N-acetylenolpyruvoylglucosamine reductase (EC 1.3.1.98), encoded by UM146_16625.
- L-Alanine + UDP-N-acetylmuramate + ATP -> H+ + ADP + Phosphate + UDP-N-acetylmuramoyl-L-alanine in the cytosol. UDP-N-acetylmuramoyl-L-alanine synthetase (EC 6.3.2.8), encoded by UM146_23240.
- ATP + D-Glutamate + UDP-N-acetylmuramoyl-L-alanine -> H+ + UDP-N-acetylmuramoyl-L-alanyl-D-glutamate + Phosphate + ADP in the cytosol. UDP-N-acetylmuramoyl-L-alanyl-D-glutamate synthetase (EC 6.3.2.9), encoded by UM146_23225.
- meso-2,6-Diaminoheptanedioate + ATP + UDP-N-acetylmuramoyl-L-alanyl-D-glutamate -> H+ + ADP + UDP-N-acetylmuramoyl-L-alanyl-D-gamma-glutamyl-meso-2,6-diaminopimelate + Phosphate in the cytosol. UDP-N-acetylmuramoyl-L-alanyl-D-glutamyl-meso-2,6-diaminopimelate synthetase (EC 6.3.2.13), encoded by UM146_23210.
- H+ + D-Glucose 1-phosphate + dTTP -> Diphosphate + dTDPglucose in the cytosol. Glucose-1-phosphate thymidylyltransferase (EC 2.7.7.24), encoded by UM146_06600 or UM146_19085.
- dTDPglucose -> H2O + dTDP-4-dehydro-6-deoxy-D-glucose in the cytosol. DTDPglucose 4,6-dehydratase (EC 4.2.1.46), encoded by UM146_19080 or UM146_06590.
- L-Glutamate + dTDP-4-dehydro-6-deoxy-D-glucose -> dTDP-4-amino-4,6-dideoxy-D-galactose + 2-Oxoglutarate in the cytosol. DTDP-4-amino-4,6-dideoxy-D-glucose transaminase (EC 2.6.1.59), encoded by UM146_19095.
- dTDP-4-amino-4,6-dideoxy-D-galactose + Acetyl-CoA -> H+ + CoA + dTDP-4-acetamido-4,6-dideoxy-D-galactose in the cytosol. DTDP-4-amino-4,6-dideoxy-D-glucose acetyltransferase (EC 2.3.1.210), encoded by UM146_19090.
- dTDP-4-dehydro-6-deoxy-D-glucose -> dTDP-4-dehydro-6-deoxy-L-mannose in the cytosol. DTDP-4-dehydrorhamnose 3,5-epimerase (EC 5.1.3.13), encoded by UM146_06605.
- H+ + NADPH + dTDP-4-dehydro-6-deoxy-L-mannose -> NADP+ + dTDP-L-rhamnose in the cytosol. DTDP-4-dehydrorhamnose reductase (EC 1.1.1.133), encoded by UM146_06595.
- H+ + UTP + D-Glucose 1-phosphate -> Diphosphate + UDPglucose in the cytosol. UTP-glucose-1-phosphate uridylyltransferase (irreversible) (EC 2.7.7.64, 2.7.7.9), encoded by UM146_10890.
- UDPglucose + H2O + 2 NAD+ -> 3 H+ + UDP-D-glucuronate + 2 NADH in the cytosol. UDPglucose 6-dehydrogenase (EC 1.1.1.22), encoded by UM146_06655.
- D-Fructose 6-phosphate + L-Glutamine -> D-Glucosamine 6-phosphate + L-Glutamate in the cytosol. Glutamine-fructose-6-phosphate transaminase (EC 2.6.1.16), encoded by UM146_18835.
- D-Glucosamine 1-phosphate <-> D-Glucosamine 6-phosphate in the cytosol. Phosphoglucosamine mutase (EC 5.4.2.10), encoded by UM146_00500.
- D-Glutamate <-> L-Glutamate in the cytosol. Glutamate racemase (EC 5.1.1.3), encoded by UM146_20110.
- H2O + 1D-myo-Inositol 1-phosphate -> Phosphate + myo-Inositol in the cytosol. Myo-inositol 1-phosphatase (EC 3.1.3.25), encoded by UM146_04035.
- Undecaprenyl diphosphate + H2O -> H+ + Phosphate + Undecaprenyl phosphate in the cytosol. Undecaprenyl-diphosphatase, encoded by UM146_13445 or UM146_10380 or UM146_01015.
- Undecaprenyl phosphate + uridine 5''-diphospho-{beta}-4-deoxy-4-amino-L-arabinose -> UDP + undecaprenyl phosphate-4-amino-4-deoxy-L-arabinose in the cytosol. Undecaprenyl phosphate 4-amino-4-deoxy L-arabinose synthase, encoded by UM146_05530.
- H2O + Undecaprenyl diphosphate -> Undecaprenyl phosphate + H+ + Phosphate in the periplasm. Undecaprenyl-diphosphatase (periplasm), encoded by UM146_10380 or UM146_01015 or UM146_13445.
- GDP-4-dehydro-6-deoxy-D-mannose -> GDP-4-oxo-L-fucose in the cytosol. GDP-4-dehydro-6-deoxy-D-mannose epimerase (EC 5), encoded by UM146_06530.
- H+ + NADPH + GDP-4-oxo-L-fucose -> GDP-L-fucose + NADP+ in the cytosol. GDP-4-oxo-L-fucose reductase (EC 1.1.1.271), encoded by UM146_06530.
- H2O + GDP-D-mannose -> H+ + GDP + D-Mannose in the cytosol. GDP-mannose mannosyl hydrolase, encoded by UM146_06535.
- H2O + GDP-D-mannose -> 2 H+ + GMP + D-Mannose 1-phosphate in the cytosol. GDP-mannose phyrophosphatase (EC 3.6.1.-, 3.6.1.21), encoded by UM146_04340.
- H+ + GDP + D-Mannose 1-phosphate -> Phosphate + GDP-D-mannose in the cytosol. Mannose-1-phosphate guanylyltransferase (GDP) (EC 2.7.7.22), encoded by UM146_06550.
- GDP-D-mannose -> GDP-4-dehydro-6-deoxy-D-mannose + H2O in the cytosol. GDP-D-mannose dehydratase (EC 4.2.1.47), encoded by UM146_06525.